# Metabolic pathways - Strix uralensis (Ural owl) (part 8 of 10)
KEGG pathway sura01100
Organism: Strix uralensis (Ural owl) (Eukaryotes > Animals > Birds > Strigiformes)
The steps and any description are KEGG's general ones. This genome's genes are matched to them by orthology.
Only part of this genome's gene assignments is listed here.

Further reactions
- Thymidine <=> dTMP. dTMP + H2O <=> Thymidine + Orthophosphate (R01569, EC 3.1.3.5, 3.1.3.89). Catalysed by 5'-nucleotidase: 141935692, NT5C1B, NT5C2, 141950067, NT5M, NT5C, NT5C1A; 5'-deoxynucleotidase: HDDC2; 5'-nucleotidase: NT5E.
- iGb4-Cer + UDP-N-acetyl-D-galactosamine <=> (Gal)2 (GalNAc)2 (Glc)1 (Cer)1. UDP-N-acetyl-D-galactosamine + iGb4-Cer <=> UDP + G02977 (R11322, EC 2.4.1.88). Catalysed by globoside alpha-N-acetylgalactosaminyltransferase: 141952905.
- Thomsen-Friedenreich antigen <=> Sialyl T antigen. CMP-N-acetylneuraminate + Thomsen-Friedenreich antigen <=> CMP + Sialyl T antigen (R05913, EC 2.4.3.4). Catalysed by beta-galactoside alpha-2,3-sialyltransferase (sialyltransferase 4A): ST3GAL1 (141951771); beta-galactoside alpha-2,3-sialyltransferase (sialyltransferase 4B): ST3GAL2 (141948778).
- Sialyl T antigen <=> (Gal)1 (GalNAc)1 (Neu5Ac)2 (Ser/Thr)1. CMP-N-acetylneuraminate + Sialyl T antigen <=> CMP + G00027 (R05914, EC 2.4.3.7). Catalysed by N-acetylgalactosaminide alpha-2,6-sialyltransferase (sialyltransferase 7D): ST6GALNAC4 (141952915).
- (GalNAc)1 (GlcNAc)1 (Ser/Thr)1 <=> (Gal)1 (GalNAc)1 (GlcNAc)1 (Ser/Thr)1. UDP-D-galactose + G00031 <=> UDP + G00032 (R07628, EC 2.4.1.-). Catalysed by beta-1,4-galactosyltransferase 5: B4GALT5.
- Biotin <=> Biotinyl-5'-AMP. ATP + Biotin <=> Diphosphate + Biotinyl-5'-AMP (R01074, EC 6.3.4.10, 6.3.4.11, 6.3.4.15, 6.3.4.9). Catalysed by biotin---protein ligase: HLCS (141939147).
- Biotinyl-5'-AMP <=> Holo-[carboxylase]. Biotinyl-5'-AMP + Apo-[carboxylase] <=> AMP + Holo-[carboxylase] (R05145, EC 6.3.4.10, 6.3.4.11, 6.3.4.15, 6.3.4.9). Catalysed by biotin---protein ligase: HLCS.
- HCO3- <=> CO2. HCO3- + H+ <=> CO2 + H2O (R10092, EC 4.2.1.1). Catalysed by carbonic anhydrase: CA12 (141948482), CA8 (141954360); carbonic anhydrase 2: 141949854; carbonic anhydrase 4: CA4 (141952795).
- Starch <=> Dextrin. Starch <=> Dextrin + Maltose (R02112, EC 3.2.1.1). Catalysed by alpha-amylase: 141946598, 141946600.
- Maltodextrin <=> Maltose. Maltodextrin + H2O <=> Maltose (R11262, EC 3.2.1.1). Catalysed by alpha-amylase: 141946598, 141946600.
- Maltose <=> D-Glucose. Maltose + H2O <=> 2 D-Glucose (R00028, EC 3.2.1.20). Catalysed by lysosomal alpha-glucosidase: 141950996, GAA; neutral alpha-glucosidase C: GANC.
- S-Adenosyl-L-homocysteine <=> S-Adenosyl-L-methionine. S-Adenosyl-L-methionine + Glycine <=> S-Adenosyl-L-homocysteine + Sarcosine (R00367, EC 2.1.1.20). Catalysed by glycine N-methyltransferase: GNMT (141941437).
- 6-Pyruvoyltetrahydropterin <=> 6-Lactoyl-5,6,7,8-tetrahydropterin. 6-Lactoyl-5,6,7,8-tetrahydropterin + NADP+ <=> 6-Pyruvoyltetrahydropterin + NADPH + H+ (R04285, EC 1.1.1.184, 1.1.1.21). Catalysed by aldehyde reductase: 141944624; carbonyl reductase 1: 141939142.
- 6-Lactoyl-5,6,7,8-tetrahydropterin <=> Tetrahydrobiopterin. Tetrahydrobiopterin + NADP+ <=> 6-Lactoyl-5,6,7,8-tetrahydropterin + NADPH + H+ (R01813, EC 1.1.1.153). Catalysed by sepiapterin reductase: SPR.
- Tetrahydrobiopterin <=> Dihydrobiopterin. Dihydrobiopterin + NADH + H+ <=> Tetrahydrobiopterin + NAD+ (R01793, EC 1.5.1.34). Catalysed by dihydropteridine reductase: QDPR (141942501).
- 7,8-Dihydrobiopterin <=> Sepiapterin. 7,8-Dihydrobiopterin + NADP+ <=> Sepiapterin + NADPH + H+ (R02975, EC 1.1.1.153, 1.1.1.184). Catalysed by sepiapterin reductase: SPR; carbonyl reductase 1: 141939142.
- Tetrahydrobiopterin <=> Dihydrobiopterin. Dihydrobiopterin + NADPH + H+ <=> Tetrahydrobiopterin + NADP+ (R01794, EC 1.5.1.34). Catalysed by dihydropteridine reductase: QDPR.
- Tetrahydrobiopterin <=> 4a-Hydroxytetrahydrobiopterin. L-Phenylalanine + Tetrahydrobiopterin + Oxygen <=> L-Tyrosine + 4a-Hydroxytetrahydrobiopterin (R07211, EC 1.14.16.1). Catalysed by phenylalanine-4-hydroxylase: PAH.
- 4a-Hydroxytetrahydrobiopterin <=> Dihydrobiopterin. 4a-Hydroxytetrahydrobiopterin <=> Dihydrobiopterin + H2O (R04734, EC 4.2.1.96). Catalysed by 4a-hydroxytetrahydrobiopterin dehydratase: PCBD1 (141945743), PCBD2 (141949723).
- Tetrahydrobiopterin <=> 4a-Hydroxytetrahydrobiopterin. L-Tyrosine + Tetrahydrobiopterin + Oxygen <=> 3,4-Dihydroxy-L-phenylalanine + 4a-Hydroxytetrahydrobiopterin (R07212, EC 1.14.16.2). Catalysed by tyrosine 3-monooxygenase: 141944165, TH.
- Tetrahydrobiopterin <=> 4a-Hydroxytetrahydrobiopterin. L-Tryptophan + Tetrahydrobiopterin + Oxygen <=> 5-Hydroxy-L-tryptophan + 4a-Hydroxytetrahydrobiopterin (R07213, EC 1.14.16.4). Catalysed by tryptophan 5-monooxygenase: TPH2, TPH1.
- Tetrahydrobiopterin <=> 6-(1'-Hydroxy-2'-oxopropyl)-tetrahydropterin. Tetrahydrobiopterin + NADP+ <=> 6-(1'-Hydroxy-2'-oxopropyl)-tetrahydropterin + NADPH + H+ (R11764, EC 1.1.1.21). Catalysed by aldehyde reductase: 141944624.
- 6-(1'-Hydroxy-2'-oxopropyl)-tetrahydropterin <=> 6-Pyruvoyltetrahydropterin. 6-(1'-Hydroxy-2'-oxopropyl)-tetrahydropterin + NADP+ <=> 6-Pyruvoyltetrahydropterin + NADPH + H+ (R11763, EC 1.1.1.153). Catalysed by sepiapterin reductase: SPR.
- Tetrahydrobiopterin <=> 7,8-Dihydrobiopterin. Tetrahydrobiopterin + NADP+ <=> 7,8-Dihydrobiopterin + NADPH + H+ (R11765, EC 1.5.1.3). Catalysed by dihydrofolate reductase: DHFR.
- N-Acetylneuraminate <=> N-Acetyl-D-mannosamine. N-Acetylneuraminate <=> N-Acetyl-D-mannosamine + Pyruvate (R01811, EC 4.1.3.3). Catalysed by N-acetylneuraminate lyase: NPL (141946748).
- Very-long-chain acyl-CoA <=> Very-long-chain trans-2,3-dehydroacyl-CoA. Very-long-chain acyl-CoA + NADP+ <=> Very-long-chain trans-2,3-dehydroacyl-CoA + NADPH + H+ (R10828, EC 1.3.1.93). Catalysed by very-long-chain enoyl-CoA reductase: TECR (141937268), 141946554.
- Sphinganine <=> Sphinganine 1-phosphate. ATP + Sphinganine <=> ADP + Sphinganine 1-phosphate (R02976, EC 2.7.1.91). Catalysed by sphingosine kinase: SPHK1.
- Sphinganine 1-phosphate <=> Ethanolamine phosphate. Sphinganine 1-phosphate <=> Ethanolamine phosphate + Hexadecanal (R02464, EC 4.1.2.27). Catalysed by sphinganine-1-phosphate aldolase: SGPL1.
- Ethanolamine phosphate <=> Acetaldehyde. Ethanolamine phosphate + H2O <=> Acetaldehyde + Ammonia + Orthophosphate (R00748, EC 4.2.3.2). Catalysed by ethanolamine-phosphate phospho-lyase: ETNPPL (141942850).
- Sphinganine <=> Dihydroceramide. Dihydroceramide + H2O <=> Fatty acid + Sphinganine (R06518, EC 3.5.1.23). Catalysed by dihydroceramidase: ACER3 (141939871); acid ceramidase: ASAH1; neutral ceramidase: 141946239.
- Sphinganine <=> Sphinganine 1-phosphate. Sphinganine 1-phosphate + H2O <=> Sphinganine + Orthophosphate (R06520, EC 3.1.3.4). Catalysed by phospholipid phosphatase: PLPP2, PLPP1, PLPP3; sphingosine-1-phosphate phosphatase 1: SGPP1 (141943529); sphingosine-1-phosphate phosphotase 2: SGPP2 (141947288).
- Phytosphingosine <=> Phytoceramide. Phytoceramide + H2O <=> Fatty acid + Phytosphingosine (R06528, EC 3.5.1.23). Catalysed by acid ceramidase: ASAH1; neutral ceramidase: 141946239.
- N-Acylsphingosine <=> Ceramide 1-phosphate. ATP + N-Acylsphingosine <=> ADP + Ceramide 1-phosphate (R01495, EC 2.7.1.138). Catalysed by ceramide kinase: CERK (141944058).
- N-Acylsphingosine <=> Sphingosine. Acyl-CoA + Sphingosine <=> CoA + N-Acylsphingosine (R01496, EC 2.3.1.291, 2.3.1.297, 2.3.1.298, 2.3.1.299). Catalysed by sphingoid base N-stearoyltransferase: CERS1; sphingoid base N-palmitoyltransferase: CERS5, CERS6; very-long-chain ceramide synthase / ultra-long-chain ceramide synthase: CERS3.
- Sphingosine <=> Psychosine. UDP-alpha-D-galactose + Sphingosine <=> UDP + Psychosine (R01928, EC 2.4.1.47). Catalysed by ceramide galactosyltransferase: UGT8, 141945620.
- Sphingosine <=> Sphingosine 1-phosphate. Sphingosine 1-phosphate + H2O <=> Sphingosine + Orthophosphate (R06521, EC 3.1.3.4). Catalysed by phospholipid phosphatase: PLPP2, PLPP1, PLPP3; sphingosine-1-phosphate phosphatase 1: SGPP1; sphingosine-1-phosphate phosphotase 2: SGPP2.
- Sphingosine <=> Psychosine. Psychosine + H2O <=> D-Galactose + Sphingosine (R13179, EC 3.2.1.46). Catalysed by galactosylceramidase: GALC (141943380).
- N-Acylsphingosine <=> Glucosylceramide. Glucosylceramide + H2O <=> D-Glucose + N-Acylsphingosine (R01498, EC 3.2.1.45). Catalysed by non-lysosomal glucosylceramidase: GBA2 (141937405).
- N-Acylsphingosine <=> Sphingomyelin. Sphingomyelin + H2O <=> N-Acylsphingosine + Choline phosphate (R02541, EC 3.1.4.12). Catalysed by sphingomyelin phosphodiesterase: SMPD1 (141939955); sphingomyelin phosphodiesterase 2: SMPD2 (141954209); sphingomyelin phosphodiesterase 3: SMPD3 (141948713); sphingomyelin phosphodiesterase 4: SMPD4 (141951133).
- N-Acylsphingosine <=> Galactosylceramide. Galactosylceramide + H2O <=> D-Galactose + N-Acylsphingosine (R03617, EC 3.2.1.46). Catalysed by galactosylceramidase: GALC.
- Galactosylceramide <=> GM4. Galactosylceramide + N-Acetylneuraminate <=> GM4 + H2O (R04018, EC 3.2.1.18). Catalysed by sialidase-2/3/4: NEU2 (141947118).
- Galactosylceramide <=> Sulfatide. Sulfatide + H2O <=> Galactosylceramide + Sulfate (R04856, EC 3.1.6.8). Catalysed by arylsulfatase A: ARSA (141943869).
- N-Acylsphingosine <=> Ceramide 1-phosphate. Ceramide 1-phosphate + H2O <=> N-Acylsphingosine + Orthophosphate (R06522, EC 3.1.3.4). Catalysed by phospholipid phosphatase: PLPP2, PLPP1, PLPP3; sphingosine-1-phosphate phosphatase 1: SGPP1; sphingosine-1-phosphate phosphotase 2: SGPP2.
- N-Acylsphingosine <=> Sphingomyelin. N-Acylsphingosine + Phosphatidylcholine <=> Sphingomyelin + 1,2-Diacyl-sn-glycerol (R08969, EC 2.7.8.27). Catalysed by sphingomyelin synthase / ceramide phosphoethanolamine synthase / phosphatidylethanolamine phospholipase C: SGMS2 (141942845), SGMS1 (141945710).
- S-(Hydroxymethyl)glutathione <=> S-Formylglutathione. S-(Hydroxymethyl)glutathione + NAD+ <=> S-Formylglutathione + NADH + H+ (R06983, EC 1.1.1.284). Catalysed by S-(hydroxymethyl)glutathione dehydrogenase / alcohol dehydrogenase: 141942806.
- S-Formylglutathione <=> Formate. S-Formylglutathione + H2O <=> Formate + Glutathione (R00527, EC 3.1.2.12). Catalysed by S-formylglutathione hydrolase: ESD (141939600).
- (GalNAc)2 (GlcA)1 (S)2 <=> DWA-2. G12336 + H2O <=> DWA-2 + N-Acetylgalactosamine 4-sulfate (R07825, EC 3.2.1.35). Catalysed by hyaluronoglucosaminidase: SPAM1, 141943684, HYAL1, HYAL2.
- Molybdoenzyme molybdenum cofactor <=> Thio-molybdenum cofactor. Molybdoenzyme molybdenum cofactor + L-Cysteine + Reduced acceptor + H+ <=> Thio-molybdenum cofactor + L-Alanine + H2O + Acceptor (R11583, EC 2.8.1.9). Catalysed by molybdenum cofactor sulfurtransferase: MOCOS (141946173).
- Dopamine <=> 3-Methoxytyramine. S-Adenosyl-L-methionine + Dopamine <=> S-Adenosyl-L-homocysteine + 3-Methoxytyramine (R04301, EC 2.1.1.6). Catalysed by catechol O-methyltransferase: TOMT (141939923), COMT (141951344).
- 3-Methoxy-4-hydroxyphenylacetaldehyde <=> Homovanillate. 3-Methoxy-4-hydroxyphenylacetaldehyde + NAD+ + H2O <=> Homovanillate + NADH + H+ (R04888, EC 1.2.1.5). Catalysed by aldehyde dehydrogenase (NAD(P)+): ALDH3B1.
- Homovanillate <=> 3,4-Dihydroxyphenylacetate. S-Adenosyl-L-methionine + 3,4-Dihydroxyphenylacetate <=> S-Adenosyl-L-homocysteine + Homovanillate (R03304, EC 2.1.1.6). Catalysed by catechol O-methyltransferase: TOMT, COMT.
- 3-Methoxy-4-hydroxyphenylacetaldehyde <=> Homovanillate. 3-Methoxy-4-hydroxyphenylacetaldehyde + NADP+ + H2O <=> Homovanillate + NADPH + H+ (R04889, EC 1.2.1.5). Catalysed by aldehyde dehydrogenase (NAD(P)+): ALDH3B1.
- gamma-L-Glutamyl-L-cysteine <=> 5-Oxoproline + L-Cysteine (R02743, EC 4.3.2.9). Catalysed by gamma-glutamylcyclotransferase: GGCT (141939855).
- 5-Oxoproline <=> L-Glutamate. ATP + 5-Oxoproline + 2 H2O <=> ADP + Orthophosphate + L-Glutamate (R00251, EC 3.5.2.9). Catalysed by 5-oxoprolinase (ATP-hydrolysing): OPLAH (141952348).
- Propanoate <=> Propanoyl-CoA. ATP + Propanoate + CoA <=> AMP + Diphosphate + Propanoyl-CoA (R00925, EC 6.2.1.1, 6.2.1.17). Catalysed by acetyl-CoA synthetase: ACSS1, 141943313, ACSS2; propionyl-CoA synthetase: ACSS3 (141943735).
- D-Tagatose 6-phosphate <=> D-Tagatose 1,6-bisphosphate. D-Tagatose 6-phosphate + ATP <=> D-Tagatose 1,6-bisphosphate + ADP (R03236, EC 2.7.1.11). Catalysed by 6-phosphofructokinase 1: PFKM, PFKP, PFKL.
- D-Tagatose 6-phosphate <=> D-Tagatose 1,6-bisphosphate. CTP + D-Tagatose 6-phosphate <=> CDP + D-Tagatose 1,6-bisphosphate (R03237, EC 2.7.1.11). Catalysed by 6-phosphofructokinase 1: PFKM, PFKP, PFKL.
- D-Tagatose 6-phosphate <=> D-Tagatose 1,6-bisphosphate. UTP + D-Tagatose 6-phosphate <=> UDP + D-Tagatose 1,6-bisphosphate (R03238, EC 2.7.1.11). Catalysed by 6-phosphofructokinase 1: PFKM, PFKP, PFKL.
- D-Tagatose 6-phosphate <=> D-Tagatose 1,6-bisphosphate. ITP + D-Tagatose 6-phosphate <=> IDP + D-Tagatose 1,6-bisphosphate (R03239, EC 2.7.1.11). Catalysed by 6-phosphofructokinase 1: PFKM, PFKP, PFKL.
- D-myo-Inositol 1,4,5-trisphosphate <=> 1D-myo-Inositol 1,4-bisphosphate. D-myo-Inositol 1,4,5-trisphosphate + H2O <=> 1D-myo-Inositol 1,4-bisphosphate + Orthophosphate (R03394, EC 3.1.3.56). Catalysed by inositol polyphosphate 5-phosphatase INPP5J/K: INPP5J, INPP5K.
- myo-Inositol 4-phosphate <=> myo-Inositol. myo-Inositol 4-phosphate + H2O <=> myo-Inositol + Orthophosphate (R01186, EC 3.1.3.25). Catalysed by myo-inositol-1(or 4)-monophosphatase: IMPA2, IMPA1.
- D-myo-Inositol 1,4,5-trisphosphate <=> 1D-myo-Inositol 1,3,4,5-tetrakisphosphate. 1D-myo-Inositol 1,3,4,5-tetrakisphosphate + H2O <=> D-myo-Inositol 1,4,5-trisphosphate + Orthophosphate (R03434, EC 3.1.3.62). Catalysed by multiple inositol-polyphosphate phosphatase / 2,3-bisphosphoglycerate 3-phosphatase: MINPP1.
- 1D-myo-Inositol 1,3,4,5-tetrakisphosphate <=> 1D-myo-Inositol 1,3,4-trisphosphate. ATP + 1D-myo-Inositol 1,3,4-trisphosphate <=> ADP + 1D-myo-Inositol 1,3,4,5-tetrakisphosphate (R03428, EC 2.7.1.159). Catalysed by inositol-1,3,4-trisphosphate 5/6-kinase / inositol-tetrakisphosphate 1-kinase: ITPK1.
- D-myo-Inositol 1,4,5-trisphosphate <=> 1D-myo-Inositol 1,4,5,6-tetrakisphosphate. ATP + D-myo-Inositol 1,4,5-trisphosphate <=> ADP + 1D-myo-Inositol 1,4,5,6-tetrakisphosphate (R05800, EC 2.7.1.151). Catalysed by inositol-polyphosphate multikinase: IPMK.
- 1D-myo-Inositol 1,4,5,6-tetrakisphosphate <=> 1D-myo-Inositol 1,3,4,5,6-pentakisphosphate. ATP + 1D-myo-Inositol 1,4,5,6-tetrakisphosphate <=> ADP + 1D-myo-Inositol 1,3,4,5,6-pentakisphosphate (R05801, EC 2.7.1.151). Catalysed by inositol-polyphosphate multikinase: IPMK.
- 4-Aminobutyraldehyde <=> 4-Aminobutanoate. 4-Aminobutyraldehyde + NADP+ + H2O <=> 4-Aminobutanoate + NADPH + H+ (R01986, EC 1.2.1.3). Catalysed by aldehyde dehydrogenase (NAD+): ALDH2, ALDH3A2; aldehyde dehydrogenase family 9 member A1: ALDH9A1; aldehyde dehydrogenase family 7 member A1: ALDH7A1.
- 4-Aminobutyraldehyde <=> 4-Aminobutanoate. 4-Aminobutyraldehyde + NAD+ + H2O <=> 4-Aminobutanoate + NADH + H+ (R02549, EC 1.2.1.3). Catalysed by aldehyde dehydrogenase (NAD+): ALDH2, ALDH3A2; aldehyde dehydrogenase family 9 member A1: ALDH9A1; aldehyde dehydrogenase family 7 member A1: ALDH7A1.
- Putrescine <=> N-Acetylputrescine. Acetyl-CoA + Putrescine <=> CoA + N-Acetylputrescine (R01154, EC 2.3.1.57). Catalysed by diamine N-acetyltransferase: SAT1 (141939252).
- Spermidine <=> Spermine. S-Adenosylmethioninamine + Spermidine <=> 5'-Methylthioadenosine + Spermine (R02869, EC 2.5.1.22). Catalysed by spermine synthase: SMS (141939259).
- 5-Hydroxy-L-tryptophan <=> 5-Hydroxy-N-formylkynurenine. 5-Hydroxy-L-tryptophan + Oxygen <=> 5-Hydroxy-N-formylkynurenine (R02702, EC 1.13.11.52). Catalysed by indoleamine 2,3-dioxygenase: 141935701.
- L-Adrenaline <=> L-Metanephrine. S-Adenosyl-L-methionine + L-Adrenaline <=> S-Adenosyl-L-homocysteine + L-Metanephrine (R02920, EC 2.1.1.6). Catalysed by catechol O-methyltransferase: TOMT, COMT.
- 3-Methoxy-4-hydroxyphenylglycolaldehyde <=> 3-Methoxy-4-hydroxymandelate. 3-Methoxy-4-hydroxyphenylglycolaldehyde + NAD+ + H2O <=> 3-Methoxy-4-hydroxymandelate + NADH + H+ (R04891, EC 1.2.1.5). Catalysed by aldehyde dehydrogenase (NAD(P)+): ALDH3B1.
- 3-Methoxy-4-hydroxyphenylglycolaldehyde <=> 3-Methoxy-4-hydroxymandelate. 3-Methoxy-4-hydroxyphenylglycolaldehyde + NADP+ + H2O <=> 3-Methoxy-4-hydroxymandelate + NADPH + H+ (R04892, EC 1.2.1.5). Catalysed by aldehyde dehydrogenase (NAD(P)+): ALDH3B1.
- 3,4-Dihydroxymandelaldehyde <=> 3,4-Dihydroxyphenylethyleneglycol. 3,4-Dihydroxyphenylethyleneglycol + NAD+ <=> 3,4-Dihydroxymandelaldehyde + NADH + H+ (R04880, EC 1.1.1.1). Catalysed by S-(hydroxymethyl)glutathione dehydrogenase / alcohol dehydrogenase: 141942806; alcohol dehydrogenase 1/7: 141942153.
- 3,4-Dihydroxyphenylethyleneglycol <=> 3-Methoxy-4-hydroxyphenylethyleneglycol. S-Adenosyl-L-methionine + 3,4-Dihydroxyphenylethyleneglycol <=> S-Adenosyl-L-homocysteine + 3-Methoxy-4-hydroxyphenylethyleneglycol (R04881, EC 2.1.1.6). Catalysed by catechol O-methyltransferase: TOMT, COMT.
- 3,4-Dihydroxymandelaldehyde <=> 3,4-Dihydroxymandelate. 3,4-Dihydroxymandelaldehyde + NAD+ + H2O <=> 3,4-Dihydroxymandelate + NADH + H+ (R04882, EC 1.2.1.5). Catalysed by aldehyde dehydrogenase (NAD(P)+): ALDH3B1.
- 3,4-Dihydroxymandelate <=> 3-Methoxy-4-hydroxymandelate. S-Adenosyl-L-methionine + 3,4-Dihydroxymandelate <=> S-Adenosyl-L-homocysteine + 3-Methoxy-4-hydroxymandelate (R04887, EC 2.1.1.6). Catalysed by catechol O-methyltransferase: TOMT, COMT.
- 3,4-Dihydroxymandelaldehyde <=> 3,4-Dihydroxymandelate. 3,4-Dihydroxymandelaldehyde + NADP+ + H2O <=> 3,4-Dihydroxymandelate + NADPH + H+ (R04883, EC 1.2.1.5). Catalysed by aldehyde dehydrogenase (NAD(P)+): ALDH3B1.
- L-Noradrenaline <=> L-Normetanephrine. S-Adenosyl-L-methionine + L-Noradrenaline <=> S-Adenosyl-L-homocysteine + L-Normetanephrine (R02534, EC 2.1.1.6). Catalysed by catechol O-methyltransferase: TOMT, COMT.
- 3'-Phosphoadenylyl sulfate <=> Adenylyl sulfate. 3'-Phosphoadenylyl sulfate + H2O <=> Adenylyl sulfate + Orthophosphate (R00508, EC 3.1.3.7). Catalysed by 3'(2'), 5'-bisphosphate nucleotidase: BPNT1 (141941291); Golgi-resident PAP phosphatase: BPNT2 (141948773).
- D-Galactose <=> Galactitol. D-Galactose + NADH + H+ <=> Galactitol + NAD+ (R01093, EC 1.1.1.21). Catalysed by aldehyde reductase: 141944624.
- D-Galactose <=> Galactitol. D-Galactose + NADPH + H+ <=> Galactitol + NADP+ (R01095, EC 1.1.1.21). Catalysed by aldehyde reductase: 141944624.
- UDP-alpha-D-galactose <=> Lactose. UDP-alpha-D-galactose + D-Glucose <=> UDP + Lactose (R00503, EC 2.4.1.22). Catalysed by beta-1,4-galactosyltransferase 1: B4GALT1; beta-1,4-galactosyltransferase 2: B4GALT2.
- Lactose <=> alpha-D-Glucose + D-Galactose. Lactose + H2O <=> alpha-D-Glucose + D-Galactose (R01678, EC 3.2.1.108, 3.2.1.23). Catalysed by lactase-phlorizin hydrolase: LCT (141945486); beta-galactosidase: GLB1.
- Raffinose <=> Sucrose. Raffinose + H2O <=> D-Galactose + Sucrose (R01103, EC 3.2.1.22). Catalysed by alpha-galactosidase: GLA (141949318).
- Melibiose <=> D-Glucose. Melibiose + H2O <=> D-Galactose + D-Glucose (R01101, EC 3.2.1.22). Catalysed by alpha-galactosidase: GLA.
- D-Gal alpha 1->6D-Gal alpha 1->6D-Glucose <=> D-Galactose. D-Gal alpha 1->6D-Gal alpha 1->6D-Glucose + H2O <=> D-Galactose + Melibiose (R05549, EC 3.2.1.22). Catalysed by alpha-galactosidase: GLA.
- Raffinose <=> Stachyose. Stachyose + H2O <=> Raffinose + D-Galactose (R03634, EC 3.2.1.22). Catalysed by alpha-galactosidase: GLA.
- 1-Alkyl-2-acylglycerol <=> 1-Alkyl-2-acylglycerophosphoethanolamine. CDP-ethanolamine + 1-Alkyl-2-acylglycerol <=> CMP + 1-Alkyl-2-acylglycerophosphoethanolamine (R06364, EC 2.7.8.1). Catalysed by ethanolaminephosphotransferase: SELENOI, 141948307; choline/ethanolamine phosphotransferase: CEPT1.
- sn-Glycerol 3-phosphate <=> Glycerone phosphate. sn-Glycerol 3-phosphate + NAD+ <=> Glycerone phosphate + NADH + H+ (R00842, EC 1.1.1.8). Catalysed by glycerol-3-phosphate dehydrogenase (NAD+): GPD1 (141936736), GPD1L (141939975), 141945452.
- sn-Glycerol 3-phosphate <=> Glycerol. ATP + Glycerol <=> ADP + sn-Glycerol 3-phosphate (R00847, EC 2.7.1.30). Catalysed by glycerol kinase: GK (141939237).
- sn-Glycerol 3-phosphate <=> Glycerone phosphate. sn-Glycerol 3-phosphate + FAD <=> Glycerone phosphate + FADH2 (R00848, EC 1.1.5.3). Catalysed by glycerol-3-phosphate dehydrogenase: GPD2 (141945529).
- Acylglycerone phosphate <=> O-Alkylglycerone phosphate. Acylglycerone phosphate + Long-chain alcohol <=> O-Alkylglycerone phosphate + Long-chain acid anion (R04311, EC 2.5.1.26). Catalysed by alkyldihydroxyacetonephosphate synthase: AGPS (141945244).
- 1-Alkyl-2-acetyl-sn-glycerol <=> 2-Acetyl-1-alkyl-sn-glycero-3-phosphocholine. CDP-choline + 1-Alkyl-2-acetyl-sn-glycerol <=> CMP + 2-Acetyl-1-alkyl-sn-glycero-3-phosphocholine (R04321, EC 2.7.8.2). Catalysed by choline/ethanolamine phosphotransferase: CEPT1.
- 2-Acetyl-1-alkyl-sn-glycero-3-phosphocholine <=> 1-Organyl-2-lyso-sn-glycero-3-phosphocholine. Acetyl-CoA + 1-Organyl-2-lyso-sn-glycero-3-phosphocholine <=> CoA + 2-Acetyl-1-alkyl-sn-glycero-3-phosphocholine (R03437, EC 2.3.1.67). Catalysed by lysophosphatidylcholine acyltransferase / lyso-PAF acetyltransferase: LPCAT1 (141946331), LPCAT2 (141948787).
- 1-Organyl-2-lyso-sn-glycero-3-phosphocholine <=> 1-Radyl-2-acyl-sn-glycero-3-phosphocholine. Acyl-CoA + 1-Organyl-2-lyso-sn-glycero-3-phosphocholine <=> CoA + 1-Radyl-2-acyl-sn-glycero-3-phosphocholine (R03438, EC 2.3.1.23). Catalysed by lysophosphatidylcholine acyltransferase / lyso-PAF acetyltransferase: LPCAT1, LPCAT2.
- 1-Organyl-2-lyso-sn-glycero-3-phosphocholine <=> 1-Radyl-2-acyl-sn-glycero-3-phosphocholine. 1-Radyl-2-acyl-sn-glycero-3-phosphocholine + H2O <=> 1-Organyl-2-lyso-sn-glycero-3-phosphocholine + Carboxylate (R07387, EC 3.1.1.4). Catalysed by secretory phospholipase A2: 141936015, PLA2G12A, PLA2G12B, PLA2G10, PLA2G1B, PLA2G3, 141953840, 141953842; phospholipase B1, membrane-associated: PLB1; cytosolic phospholipase A2: PLA2G4F, PLA2G4A; calcium-independent phospholipase A2: PLA2G6.
- 2-Acetyl-1-alkyl-sn-glycero-3-phosphocholine <=> 1-Organyl-2-lyso-sn-glycero-3-phosphocholine. 2-Acetyl-1-alkyl-sn-glycero-3-phosphocholine + H2O <=> 1-Organyl-2-lyso-sn-glycero-3-phosphocholine + Acetate (R04452, EC 3.1.1.47). Catalysed by platelet-activating factor acetylhydrolase IB subunit alpha: PAFAH1B1 (141952565); platelet-activating factor acetylhydrolase IB subunit beta/gamma: PAFAH1B2 (141954891).
- 1,2-Diacyl-sn-glycerol <=> Phosphatidate. ATP + 1,2-Diacyl-sn-glycerol <=> ADP + Phosphatidate (R02240, EC 2.7.1.107). Catalysed by diacylglycerol kinase (ATP): DGKA (141936627), DGKQ (141937638), DGKH (141939581), DGKB (141941180), DGKZ (141943105), DGKI (141944711), DGKD (141947110), 141947192, DGKK (141949277), DGKE (141951949).
- N-Acetyl-D-glucosamine 6-phosphate <=> D-Glucosamine 6-phosphate. N-Acetyl-D-glucosamine 6-phosphate + H2O <=> D-Glucosamine 6-phosphate + Acetate (R02059, EC 3.5.1.25). Catalysed by N-acetylglucosamine-6-phosphate deacetylase: AMDHD2 (141950924).
- cis-4-Hydroxy-D-proline <=> 1-Pyrroline-4-hydroxy-2-carboxylate. cis-4-Hydroxy-D-proline + Oxygen <=> 1-Pyrroline-4-hydroxy-2-carboxylate + Hydrogen peroxide (R04221, EC 1.4.3.3). Catalysed by D-amino-acid oxidase: DAO.
- 3-(Methylthio)propanoate <=> 1,2-Dihydroxy-5-(methylthio)pent-1-en-3-one. 1,2-Dihydroxy-5-(methylthio)pent-1-en-3-one + Oxygen <=> 3-(Methylthio)propanoate + Formate + CO (R07363, EC 1.13.11.53). Catalysed by 1,2-dihydroxy-3-keto-5-methylthiopentene dioxygenase: ADI1.
- Ethylene oxide <=> Ethylene glycol. Ethylene oxide + H2O <=> Ethylene glycol (R05842, EC 3.3.2.10). Catalysed by soluble epoxide hydrolase / lipid-phosphate phosphatase: EPHX2 (141940417).
- Phytic acid <=> 1-Diphosinositol pentakisphosphate. ATP + Phytic acid <=> ADP + 1-Diphosinositol pentakisphosphate (R05799, EC 2.7.4.24). Catalysed by inositol-hexakisphosphate/diphosphoinositol-pentakisphosphate 1-kinase: PPIP5K2 (141937775), PPIP5K1 (141948415).
- 1-Diphosinositol pentakisphosphate <=> 1D-myo-Inositol 1,5-bis(diphosphate) 2,3,4,6-tetrakisphosphate. ATP + 1-Diphosinositol pentakisphosphate <=> ADP + 1D-myo-Inositol 1,5-bis(diphosphate) 2,3,4,6-tetrakisphosphate (R10548, EC 2.7.4.21). Catalysed by inositol-hexakisphosphate 5-kinase: IP6K2 (141947783), IP6K1 (141947927), IP6K3 (141954470).
- Phytic acid <=> 5-PP-InsP5. ATP + Phytic acid <=> ADP + 5-PP-InsP5 (R09087, EC 2.7.4.21). Catalysed by inositol-hexakisphosphate 5-kinase: IP6K2, IP6K1, IP6K3.
- 5-PP-InsP5 <=> 1D-myo-Inositol 1,5-bis(diphosphate) 2,3,4,6-tetrakisphosphate. ATP + 5-PP-InsP5 <=> ADP + 1D-myo-Inositol 1,5-bis(diphosphate) 2,3,4,6-tetrakisphosphate (R08964, EC 2.7.4.24). Catalysed by inositol-hexakisphosphate/diphosphoinositol-pentakisphosphate 1-kinase: PPIP5K2, PPIP5K1.
- Calcidiol <=> Secalciferol. Calcidiol + 2 Reduced adrenal ferredoxin + 2 H+ + Oxygen <=> Secalciferol + 2 Oxidized adrenal ferredoxin + H2O (R09516, EC 1.14.15.16). Catalysed by vitamin D3 24-hydroxylase: CYP24A1 (141951666).
- Calcitriol <=> Calcitetrol. Calcitriol + 2 Reduced adrenal ferredoxin + 2 H+ + Oxygen <=> Calcitetrol + 2 Oxidized adrenal ferredoxin + H2O (R09515, EC 1.14.15.16). Catalysed by vitamin D3 24-hydroxylase: CYP24A1.
- 1-Acylglycerol <=> 1-Acyl-sn-glycerol 3-phosphate. ATP + 1-Acylglycerol <=> ADP + 1-Acyl-sn-glycerol 3-phosphate (R02757, EC 2.7.1.94). Catalysed by acylglycerol kinase: AGK (141944715).
- 1-Acylglycerol <=> 1,2-Diacyl-sn-glycerol. Acyl-CoA + 1-Acylglycerol <=> CoA + 1,2-Diacyl-sn-glycerol (R03755, EC 2.3.1.22). Catalysed by 2-acylglycerol O-acyltransferase 2: MOGAT2 (141940294).
- 1-Acylglycerol <=> 1,2-Diacyl-sn-glycerol. 2,3-Dehydroacyl-CoA + 1-Acylglycerol <=> CoA + 1,2-Diacyl-sn-glycerol (R03756, EC 2.3.1.22). Catalysed by 2-acylglycerol O-acyltransferase 2: MOGAT2.
- Lactosylceramide <=> Globotriaosylceramide. H2O + Globotriaosylceramide <=> D-Galactose + Lactosylceramide (R05961, EC 3.2.1.22). Catalysed by alpha-galactosidase: GLA.
- Galactosylgloboside <=> Monosialylgalactosylgloboside. CMP-N-acetylneuraminate + Galactosylgloboside <=> CMP + Monosialylgalactosylgloboside (R05967, EC 2.4.3.2). Catalysed by beta-galactoside alpha-2,3-sialyltransferase (sialyltransferase 4A): ST3GAL1; beta-galactoside alpha-2,3-sialyltransferase (sialyltransferase 4B): ST3GAL2.
- Monosialylgalactosylgloboside <=> V3(NeuAc)2-Gb5Cer. Monosialylgalactosylgloboside + CMP-N-acetylneuraminate <=> V3(NeuAc)2-Gb5Cer + CMP (R13175, EC 2.4.3.8). Catalysed by alpha-N-acetylneuraminate alpha-2,8-sialyltransferase (sialyltransferase 8A): ST8SIA1.
- Globoside <=> IV4-alpha-Gal-Gb4Cer. UDP-D-galactose + Globoside <=> UDP + IV4-alpha-Gal-Gb4Cer (R11376, EC 2.4.1.228). Catalysed by lactosylceramide 4-alpha-galactosyltransferase: 141944885.
- NORint <=> NOR2 antigen. UDP-D-galactose + NORint <=> UDP + NOR2 antigen (R11377, EC 2.4.1.228). Catalysed by lactosylceramide 4-alpha-galactosyltransferase: 141944885.
- GM1 <=> GD1a. CMP-N-acetylneuraminate + GM1 <=> CMP + GD1a (R05942, EC 2.4.3.2). Catalysed by beta-galactoside alpha-2,3-sialyltransferase (sialyltransferase 4A): ST3GAL1; beta-galactoside alpha-2,3-sialyltransferase (sialyltransferase 4B): ST3GAL2.
- GD1a <=> GT1a. CMP-N-acetylneuraminate + GD1a <=> CMP + GT1a (R05943, EC 2.4.3.-). Catalysed by alpha-N-acetyl-neuraminate alpha-2,8-sialyltransferase (sialyltransferase 8E): ST8SIA5.
- GM2 <=> GM1. GM1 + H2O <=> GM2 + D-Galactose (R06010, EC 3.2.1.23). Catalysed by beta-galactosidase: GLB1.
- GD1b <=> GT1b. CMP-N-acetylneuraminate + GD1b <=> CMP + GT1b (R05949, EC 2.4.3.2). Catalysed by beta-galactoside alpha-2,3-sialyltransferase (sialyltransferase 4A): ST3GAL1; beta-galactoside alpha-2,3-sialyltransferase (sialyltransferase 4B): ST3GAL2.
- GT1b <=> GQ1b. CMP-N-acetylneuraminate + GT1b <=> CMP + GQ1b (R05950, EC 2.4.99.-). Catalysed by alpha-N-acetyl-neuraminate alpha-2,8-sialyltransferase (sialyltransferase 8E): ST8SIA5.
- Choline phosphate <=> Choline. Choline phosphate + H2O <=> Choline + Orthophosphate (R06871, EC 3.1.3.75). Catalysed by phosphoethanolamine/phosphocholine phosphatase: PHOSPHO1 (141953561).
- Phosphatidylethanolamine <=> Phosphatidate. Phosphatidylethanolamine + H2O <=> Ethanolamine + Phosphatidate (R02051, EC 3.1.4.4). Catalysed by phospholipase D1/2: PLD1; phospholipase D3/4: 141935910, PLD4.
- Phosphatidylethanolamine <=> Phosphatidylserine. Phosphatidylethanolamine + L-Serine <=> Phosphatidylserine + Ethanolamine (R07376, EC 2.7.8.29). Catalysed by phosphatidylserine synthase 2: PTDSS2 (141950345).
- CDP-diacylglycerol <=> Phosphatidylglycerophosphate. CDP-diacylglycerol + sn-Glycerol 3-phosphate <=> CMP + Phosphatidylglycerophosphate (R01801, EC 2.7.8.5). Catalysed by CDP-diacylglycerol---glycerol-3-phosphate 3-phosphatidyltransferase: PGS1 (141952338).
- CDP-diacylglycerol + Phosphatidylglycerol <=> Cardiolipin. Phosphatidylglycerol + CDP-diacylglycerol <=> Cardiolipin + CMP (R02030, EC 2.7.8.41). Catalysed by cardiolipin synthase (CMP-forming): CRLS1 (141941476).
- D-Glucose 6-phosphate <=> D-Glucose. ATP + D-Glucose <=> ADP + D-Glucose 6-phosphate (R00299, EC 2.7.1.1, 2.7.1.2). Catalysed by hexokinase: 141935765; glucokinase: GCK.
- D-Glucose 6-phosphate <=> D-Glucose. D-Glucose 6-phosphate + H2O <=> D-Glucose + Orthophosphate (R00303, EC 3.1.3.9). Catalysed by glucose-6-phosphatase: G6PC2, G6PC1.
- D-Glucose 6-phosphate <=> D-Fructose 6-phosphate (R00771, EC 5.3.1.9). Catalysed by glucose-6-phosphate isomerase: GPI.
- D-Glucose 6-phosphate <=> 1D-myo-Inositol 3-phosphate (R07324, EC 5.5.1.4). Catalysed by myo-inositol-1-phosphate synthase: ISYNA1 (141935511).
- D-Ornithine <=> 5-Amino-2-oxopentanoic acid. D-Ornithine + H2O + Oxygen <=> 5-Amino-2-oxopentanoic acid + Ammonia + Hydrogen peroxide (R02457, EC 1.4.3.3). Catalysed by D-amino-acid oxidase: DAO.
- Lactosylceramide <=> Glucosylceramide. Lactosylceramide + H2O <=> Glucosylceramide + D-Galactose (R03355, EC 3.2.1.23). Catalysed by beta-galactosidase: GLB1.
- Asialo-GM1 <=> GM1b. CMP-N-acetylneuraminate + Asialo-GM1 <=> CMP + GM1b (R05957, EC 2.4.3.2). Catalysed by beta-galactoside alpha-2,3-sialyltransferase (sialyltransferase 4A): ST3GAL1; beta-galactoside alpha-2,3-sialyltransferase (sialyltransferase 4B): ST3GAL2.
- GM1b <=> GD1c. CMP-N-acetylneuraminate + GM1b <=> CMP + GD1c (R05958). Catalysed by alpha-N-acetyl-neuraminate alpha-2,8-sialyltransferase (sialyltransferase 8E): ST8SIA5.
- Lactosylceramide <=> Lactosylceramide sulfate. 3'-Phosphoadenylyl sulfate + Lactosylceramide <=> Adenosine 3',5'-bisphosphate + Lactosylceramide sulfate (R12960, EC 2.8.2.11). Catalysed by galactosylceramide sulfotransferase: GAL3ST1.
- Lactosylceramide <=> Lactosylceramide sulfate. Lactosylceramide sulfate + H2O <=> Lactosylceramide + Sulfate (R12961, EC 3.1.6.8). Catalysed by arylsulfatase A: ARSA.
- Glutathione <=> Cys-Gly. Glutathione + H2O <=> Cys-Gly + L-Glutamate (R00494, EC 3.4.19.13). Catalysed by gamma-glutamyltranspeptidase / glutathione hydrolase: GGT7 (141951622); gamma-glutamyltranspeptidase / glutathione hydrolase / leukotriene-C4 hydrolase: GGT1 (141951311), GGT5 (141951330).
- Cys-Gly <=> Glycine + L-Cysteine. Cys-Gly + H2O <=> L-Cysteine + Glycine (R00899, EC 3.4.11.2). Catalysed by aminopeptidase N: ANPEP (141948348).
- Glutathione <=> (5-L-Glutamyl)-L-amino acid. Glutathione + L-Amino acid <=> Cys-Gly + (5-L-Glutamyl)-L-amino acid (R01262, EC 2.3.2.2). Catalysed by gamma-glutamyltranspeptidase / glutathione hydrolase: GGT7; gamma-glutamyltranspeptidase / glutathione hydrolase / leukotriene-C4 hydrolase: GGT1, GGT5.
- (5-L-Glutamyl)-L-amino acid <=> 5-Oxoproline. (5-L-Glutamyl)-L-amino acid <=> 5-Oxoproline + L-Amino acid (R03749, EC 4.3.2.9). Catalysed by gamma-glutamylcyclotransferase: GGCT.
